One subsystem of AGORA2 Clostridium clostridioforme 90B1, a genome-scale metabolic model of Clostridium clostridioforme 90B1, version 2.01: 5 reactions and 2 genes.

- CMP-N-acetyl-beta-neuraminate(2-) + ganglioside GM1 <=> CMP + GD1b + proton in the cytosol. GD1b synthase, encoded by HMPREF1086_RS00220.
- N-Acetyl-D-galactosaminyl-1,4-beta-N-acetylneuraminyl-2,3-alpha-D- galactosyl-1,4-beta-D-glucosylceramide + CMP-N-acetyl-beta-neuraminate(2-) <=> CMP + GD2 + proton in the cytosol. GD2 synthase, encoded by HMPREF1086_RS00220.
- CMP-N-acetyl-beta-neuraminate(2-) + GT1a <=> CMP + GQ1 + proton in the cytosol. GQ1 synthase, encoded by HMPREF1086_RS00220.
- CMP-N-acetyl-beta-neuraminate(2-) + N-acetylneuraminosyl-D-galactosyl-N-acetyl-D-galactosaminyl-(N-acetylneuraminosyl)-D-galactosyl-D-glucosylceramide dianion <=> CMP + GT1b + proton in the cytosol. GT1b synthase, encoded by HMPREF1086_RS00220.
- GT1b + Water => N-acetylneuraminate + GD1b in the cytosol. Sialidase, Cytosol (Neu2), encoded by HMPREF1086_RS15095.

Subsystem: O-glycan degradation